1637505.0 (lanl/friendlyNets): Pyrimidine metabolism
Organism: Carnobacterium sp. N15.MGS-251
61 reactions and 34 genes.
The model file names no subsystems; reactions are grouped by the subsystem or pathway that their identifiers have in BiGG, VMH, KEGG or MetaCyc, so a group may be only a fragment of its pathway.

1. ATP:CMP phosphotransferase (rxn00364_c0), EC 2.7.4.14, 2.7.4.25
   CMP + ATP + H+ <=> CDP + ADP  (cytosol)
   Genes: WP_058918379.1

2. 2'-Deoxycytidine diphosphate:oxidized-thioredoxin 2'-oxidoreductase (rxn06076_c0), EC 1.17.4.1
   CDP + trdrd => H2O + dCDP + trdox  (cytosol)
   Genes: WP_058920222.1 and WP_058918632.1 and WP_058918631.1

3. ATP:dCDP phosphotransferase (rxn01673_c0), EC 2.7.4.6
   dCDP + ATP <=> dCTP + ADP  (cytosol)
   Genes: WP_058919140.1

4. dCTP:cytidine 5'-phosphotransferase (rxn01705_c0), EC 2.7.1.48
   Cytidine + dCTP <=> CMP + H+ + dCDP  (cytosol)
   Genes: WP_058918263.1

5. ATP:dCMP phosphotransferase (rxn01219_c0), EC 2.7.4.14, 2.7.4.25
   dCMP + ATP + H+ <=> ADP + dCDP  (cytosol)
   Genes: WP_058918379.1

6. dCTP:uridine 5'-phosphotransferase (rxn01674_c0), EC 2.7.1.48
   Uridine + dCTP <=> H+ + UMP + dCDP  (cytosol)
   Genes: WP_058918263.1

7. dATP:uridine 5'-phosphotransferase (rxn01129_c0), EC 2.7.1.48
   dATP + Uridine <=> dADP + H+ + UMP  (cytosol)
   Genes: WP_058918263.1

8. dGTP:uridine 5'-phosphotransferase (rxn01370_c0), EC 2.7.1.48
   dGTP + Uridine <=> H+ + UMP + dGDP  (cytosol)
   Genes: WP_058918263.1

9. ATP:UMP phosphotransferase (rxn00119_c0), EC 2.7.4.14, 2.7.4.22, 2.7.4.4
   ATP + H+ + UMP <=> ADP + UDP  (cytosol)
   Genes: WP_058918509.1

10. dUTP:uridine 5'-phosphotransferase (rxn01679_c0), EC 2.7.1.48
   Uridine + dUTP <=> H+ + UMP + dUDP  (cytosol)
   Genes: WP_058918263.1

11. ITP:uridine 5'-phosphotransferase (rxn00715_c0), EC 2.7.1.48
   ITP + Uridine <=> H+ + IDP + UMP  (cytosol)
   Genes: WP_058918263.1

12. ITP:cytidine 5'-phosphotransferase (rxn00707_c0), EC 2.7.1.48
   ITP + Cytidine <=> IDP + CMP + H+  (cytosol)
   Genes: WP_058918263.1

13. dUTP:cytidine 5'-phosphotransferase (rxn01706_c0), EC 2.7.1.48
   dUTP + Cytidine <=> dUDP + CMP + H+  (cytosol)
   Genes: WP_058918263.1

14. ATP:dUDP phosphotransferase (rxn01678_c0), EC 2.7.4.6
   ATP + dUDP <=> ADP + dUTP  (cytosol)
   Genes: WP_058919140.1

15. dUTP nucleotidohydrolase (rxn01519_c0), EC 3.6.1.19, 3.6.1.23
   H2O + dUTP => PPi + 2 H+ + dUMP  (cytosol)
   Genes: WP_058919537.1

16. ATP:dUMP phosphotransferase (rxn01517_c0), EC 2.7.4.4, 2.7.4.9
   ATP + H+ + dUMP <=> ADP + dUDP  (cytosol)
   Genes: WP_197408962.1

17. 5,10-Methylenetetrahydrofolate:dUMP C-methyltransferase (rxn01520_c0), EC 2.1.1.45
   5-10-Methylenetetrahydrofolate + dUMP => dTMP + Dihydrofolate  (cytosol)
   Genes: WP_058918624.1

18. ATP:dTMP phosphotransferase (rxn01513_c0), EC 2.7.4.12, 2.7.4.13, 2.7.4.9
   ATP + H+ + dTMP <=> ADP + dTDP  (cytosol)
   Genes: WP_197408962.1

19. ATP:dTDP phosphotransferase (rxn01512_c0), EC 2.7.4.6
   ATP + dTDP <=> ADP + TTP  (cytosol)
   Genes: WP_058919140.1

20. dTTP:uridine 5'-phosphotransferase (rxn01516_c0), EC 2.7.1.48
   Uridine + TTP => H+ + UMP + dTDP  (cytosol)
   Genes: WP_058918263.1

21. dTTP:cytidine 5'-phosphotransferase (rxn01515_c0), EC 2.7.1.48
   TTP + Cytidine => CMP + H+ + dTDP  (cytosol)
   Genes: WP_058918263.1

22. dGTP:cytidine 5'-phosphotransferase (rxn01510_c0), EC 2.7.1.48
   dGTP + Cytidine <=> CMP + H+ + dGDP  (cytosol)
   Genes: WP_058918263.1

23. dATP:cytidine 5'-phosphotransferase (rxn01128_c0), EC 2.7.1.48
   dATP + Cytidine <=> CMP + H+ + dADP  (cytosol)
   Genes: WP_058918263.1

24. NADPH:oxidized-thioredoxin oxidoreductase (rxn05289_c0), EC 1.6.4.5, 1.8.1.9
   NADPH + H+ + trdox <=> NADP + trdrd  (cytosol)
   Genes: WP_269465236.1 or WP_058919924.1

25. 2'-Deoxyuridine 5'-triphosphate:oxydized-thioredoxin 2'-oxidoreductase (rxn05235_c0), EC 1.17.4.2
   trdrd + CTP => trdox + H2O + dCTP  (cytosol)
   Genes: WP_058918203.1

26. 2'-Deoxyuridine 5'-triphosphate:oxydized-thioredoxin 2'-oxidoreductase (rxn05236_c0), EC 1.17.4.2
   UTP + trdrd => H2O + dUTP + trdox  (cytosol)
   Genes: WP_058918203.1

27. 2'-Deoxyuridine 5'-diphosphate:oxidized-thioredoxin 2'-oxidoreductase (rxn06075_c0), EC 1.17.4.1
   UDP + trdrd => H2O + dUDP + trdox  (cytosol)
   Genes: WP_058920222.1 and WP_058918632.1 and WP_058918631.1

28. ATP:CDP phosphotransferase (rxn00409_c0), EC 2.7.4.6
   ATP + CDP <=> ADP + CTP  (cytosol)
   Genes: WP_058919140.1

29. CTP diphosphohydrolase (diphosphate-forming) (rxn00367_c0), EC 3.6.1.-, 3.6.1.65, 3.6.1.8
   H2O + CTP => PPi + CMP + 2 H+  (cytosol)
   Genes: WP_058919668.1

30. ATP:2'-deoxy-5-hydroxymethylcytidine-5'-diphosphate phosphotransferase (rxn00107_c0), EC 2.7.4.6
   2'-Deoxy-5-hydroxymethylcytidine-5'-diphosphate + ATP => 2'-Deoxy-5-hydroxymethylcytidine-5'-triphosphate + ADP  (cytosol)
   Genes: WP_058919140.1

31. 2'-Deoxycytidine 5'-monophosphate phosphohydrolase (rxn01218_c0), EC 3.1.3.-, 3.1.3.5
   H2O + dCMP => Deoxycytidine + Phosphate  (cytosol)
   Genes: WP_058919913.1

32. Deoxycytidine aminohydrolase (rxn01800_c0), EC 3.5.4.14, 3.5.4.5
   H2O + H+ + Deoxycytidine => NH3 + Deoxyuridine  (cytosol)
   Genes: WP_058918556.1

33. ATP:deoxyuridine 5'-phosphotransferase (rxn01518_c0), EC 2.7.1.21
   ATP + Deoxyuridine => ADP + H+ + dUMP  (cytosol)
   Genes: WP_058918993.1

34. deoxyuridine:orthophosphate 2-deoxy-D-ribosyltransferase (rxn01799_c0), EC 2.4.2.1, 2.4.2.23, 2.4.2.3
   Phosphate + Deoxyuridine <=> Uracil + deoxyribose-1-phosphate  (cytosol)
   Genes: WP_058919162.1 or WP_058918367.1 or WP_058918617.1

35. UMP:diphosphate phospho-alpha-D-ribosyltransferase (rxn00711_c0), EC 2.4.2.9
   Uracil + PRPP => PPi + H+ + UMP  (cytosol)
   Genes: WP_058920215.1 and WP_058918988.1

36. Uridine:phosphate alpha-D-ribosyltransferase (rxn01366_c0), EC 2.4.2.2, 2.4.2.3
   Phosphate + Uridine <=> Uracil + Ribose 1-phosphate  (cytosol)
   Genes: WP_058919162.1

37. Cytidine:orthophosphate alpha-D-ribosyltransferase (rxn01648_c0), EC 2.4.2.2
   Phosphate + Cytidine <=> Cytosine + Ribose 1-phosphate  (cytosol)
   Genes: WP_058919162.1

38. Cytosine aminohydrolase (rxn00717_c0), EC 3.5.4.1
   Cytosine + H2O + H+ => Uracil + NH3  (cytosol)
   Genes: WP_058918753.1

39. thymidine:phosphate deoxy-alpha-D-ribosyltransferase (rxn01146_c0), EC 2.4.2.2, 2.4.2.4
   Phosphate + Thymidine <=> Thymine + deoxyribose-1-phosphate  (cytosol)
   Genes: WP_058919162.1

40. dCMP aminohydrolase (rxn01217_c0), EC 3.5.4.12
   H2O + H+ + dCMP => dUMP + NH3  (cytosol)
   Genes: WP_058920188.1

41. (S)-Dihydroorotate amidohydrolase (rxn01465_c0), EC 3.5.2.3
   S-Dihydroorotate + H2O <=> N-Carbamoyl-L-aspartate + H+  (cytosol)
   Genes: WP_058918579.1

42. GTP:cytidine 5'-phosphotransferase (rxn00369_c0), EC 2.7.1.-, 2.7.1.48
   GTP + Cytidine => GDP + CMP + H+  (cytosol)
   Genes: WP_058918263.1

43. 2',3'-Cyclic CMP 3'-nucleotidohydrolase (rxn02762_c0), EC 3.1.4.16
   2',3'-Cyclic CMP + H2O => 3'-CMP + H+  (cytosol)
   Genes: WP_058919841.1 or WP_058920234.1

44. 2',3'-Cyclic UMP 3'-nucleotidohydrolase (rxn02522_c0), EC 3.1.4.16
   2',3'-Cyclic UMP + H2O => 3'-UMP + H+  (cytosol)
   Genes: WP_058919841.1 or WP_058920234.1

45. 5-Methylcytosine aminohydrolase (rxn01025_c0), EC 3.5.4.1
   5-Methylcytosine + H2O + H+ => NH3 + Thymine  (cytosol)
   Genes: WP_058918753.1

46. hydrogen-carbonate:L-glutamine amido-ligase (ADP-forming, carbamate-phosphorylating) (rxn00414_c0), EC 6.3.5.5
   H2O + 2 ATP + L-Glutamine + H2CO3 => 2 ADP + Phosphate + L-Glutamate + 2 H+ + Carbamoylphosphate  (cytosol)
   Genes: WP_058918581.1 and WP_058918580.1

47. Carbamoyl-phosphate:L-aspartate carbamoyltransferase (rxn01018_c0), EC 2.1.3.2
   L-Aspartate + Carbamoylphosphate => Phosphate + H+ + N-Carbamoyl-L-aspartate  (cytosol)
   Genes: WP_058918578.1

48. ATP:cytidine 5'-phosphotransferase (rxn00365_c0), EC 2.7.1.-, 2.7.1.213, 2.7.1.48
   ATP + Cytidine => ADP + CMP + H+  (cytosol)
   Genes: WP_058918263.1

49. (S)-dihydroorotate:NAD+ oxidoreductase (rxn01361_c0), EC 1.3.1.14, 1.3.3.2
   NAD + S-Dihydroorotate <=> NADH + H+ + Orotate  (cytosol)
   Genes: WP_058918582.1

50. Orotidine-5'-phosphate:diphosphate phospho-alpha-D-ribosyl-transferase (rxn01362_c0), EC 2.4.2.10
   Orotate + PRPP => PPi + H+ + Orotidylic acid  (cytosol)
   Genes: WP_058918584.1

51. orotidine-5'-phosphate carboxy-lyase (UMP-forming) (rxn00710_c0), EC 4.1.1.23
   Orotidylic acid + H+ => UMP + CO2  (cytosol)
   Genes: WP_058918583.1

52. ATP:thymidine 5'-phosphotransferase (rxn01143_c0), EC 2.7.1.21
   ATP + Thymidine => dTMP + ADP + H+  (cytosol)
   Genes: WP_058918993.1

53. Cytidine aminohydrolase (rxn01368_c0), EC 3.5.4.5
   H2O + H+ + Cytidine => NH3 + Uridine  (cytosol)
   Genes: WP_058918556.1

54. UTP:uridine 5'-phosphotransferase (rxn00712_c0), EC 2.7.1.48
   UTP + Uridine => UDP + H+ + UMP  (cytosol)
   Genes: WP_058918263.1

55. GTP:uridine 5'-phosphotransferase (rxn00713_c0), EC 2.7.1.48
   GTP + Uridine => GDP + H+ + UMP  (cytosol)
   Genes: WP_058918263.1

56. ATP:uridine 5'-phosphotransferase (rxn00709_c0), EC 2.7.1.48
   ATP + Uridine => ADP + H+ + UMP  (cytosol)
   Genes: WP_058918263.1

57. ATP:UDP phosphotransferase (rxn00117_c0), EC 2.7.4.6
   ATP + UDP <=> ADP + UTP  (cytosol)
   Genes: WP_058919140.1

58. Uridine triphosphate pyrophosphohydrolase (rxn00463_c0), EC 3.6.1.19, 3.6.1.8
   H2O + UTP => PPi + 2 H+ + UMP  (cytosol)
   Genes: WP_058919668.1

59. UTP:L-glutamine amido-ligase (ADP-forming) (rxn00412_c0), EC 6.3.4.2
   H2O + ATP + L-Glutamine + UTP => ADP + Phosphate + L-Glutamate + CTP + 2 H+  (cytosol)
   Genes: WP_058919783.1

60. UTP:ammonia ligase(ADP-forming) (rxn00410_c0), EC 6.3.4.2
   ATP + NH3 + UTP => ADP + Phosphate + CTP + 2 H+  (cytosol)
   Genes: WP_058919783.1

61. UTP:cytidine 5'-phosphotransferase (rxn00368_c0), EC 2.7.1.48
   UTP + Cytidine => UDP + CMP + H+  (cytosol)
   Genes: WP_058918263.1

Genes: WP_058918379.1, WP_058919140.1, WP_058918263.1, WP_058919913.1, WP_058918203.1, WP_058918583.1, WP_058918753.1, WP_058920188.1, WP_058918584.1, WP_058918579.1, WP_058919841.1, WP_058920234.1, WP_058919668.1, WP_058919162.1, WP_058918993.1, WP_058920215.1, WP_058918988.1, WP_058919783.1, WP_058918578.1, WP_058918581.1, WP_058918580.1, WP_058918582.1, WP_197408962.1, WP_058918556.1, WP_058920222.1, WP_058918632.1, WP_058918631.1, WP_058918509.1, WP_058918367.1, WP_058918617.1, WP_058919537.1, WP_269465236.1, WP_058919924.1, WP_058918624.1